One subsystem of Genome-scale model of Yarrowia lipolytica W29 (yhong075-sketch/iyali26_gem), a genome-scale metabolic model of Yarrowia lipolytica: 4 reactions and 1 gene.

- H2O + carbon dioxide ⇌ H+_p+1 + bicarbonate in the mitochondria. bicarbonate formation (EC 4.2.1.1), no gene assigned.
- H2O + carbon dioxide ⇌ H+_p+1 + bicarbonate in the cytoplasm. bicarbonate formation (EC 4.2.1.1), encoded by YALI1_F28274g.
- H+_p+1 + bicarbonate ⇌ H2O + carbon dioxide in the cytoplasm. carbonate hydro-lyase (carbon-dioxide-forming); carbonic acid hydro-lyase (EC 4.2.1.1), encoded by YALI1_F28274g.
- H2O + carbon dioxide → H+_p+1 + bicarbonate in the extracellular. bicarbonate formation (EC 4.2.1.1), no gene assigned. Closed in the default model.

Subsystem: Nitrogen metabolism